Fatty Acid Biosynthesis FASII in Shewanella frigidimarina NCIMB 400
Subsystem of Shewanella frigidimarina NCIMB 400 SEED model (ModelSEED/ProjectNotebooks), a genome-scale metabolic model of Shewanella frigidimarina NCIMB 400. It holds 27 reactions and 11 genes.

1. (3R)-3-Hydroxybutanoyl-[acyl-carrier-protein] hydro-lyase (rxn05333), EC 2.3.1.85
   (R)-3-Hydroxydecanoyl-[acyl-carrier protein] <-> H2O + (2E)-Decenoyl-[acp]  (cytosol)
   Genes: (peg.1230) or (peg.2549)

2. (3R)-3-Hydroxybutanoyl-[acyl-carrier-protein] hydro-lyase (rxn05330), EC 2.3.1.85
   D-3-Hydroxyhexanoyl-[acp] <-> H2O + (2E)-Hexenoyl-[acp]  (cytosol)
   Genes: (peg.1230) or (peg.2549)

3. (3R)-3-Hydroxyoctanoyl-[acyl-carrier-protein]:NADP+ oxidoreductase (rxn05341), EC 1.1.1.100
   NADP + (R)-3-Hydroxyoctanoyl-[acyl-carrier protein] <-> NADPH + H+ + 3-oxooctanoyl-acp  (cytosol)
   Genes: peg.1451

4. (3R)-3-Hydroxypalmitoyl-[acyl-carrier-protein] hydro-lyase (rxn05335), EC 2.3.1.85
   HMA <-> H2O + (2E)-Tetradecenoyl-[acp]  (cytosol)
   Genes: (peg.1230) or (peg.2549)

5. (3R)-3-Hydroxybutanoyl-[acyl-carrier-protein] hydro-lyase (rxn05334), EC 2.3.1.85
   (R)-3-Hydroxyoctanoyl-[acyl-carrier protein] <-> H2O + (2E)-Octenoyl-[acp]  (cytosol)
   Genes: (peg.1230) or (peg.2549)

6. (3R)-3-Hydroxytetradecanoyl-[acyl-carrier-protein]:NADP+ (rxn05342), EC 1.1.1.100
   NADP + HMA <-> NADPH + H+ + 3-oxotetradecanoyl-acp  (cytosol)
   Genes: peg.1451

7. (3R)-3-Hydroxyhexanoyl-[acyl-carrier-protein]:NADP+ oxidoreductase (rxn05337), EC 1.1.1.100
   NADP + D-3-Hydroxyhexanoyl-[acp] <-> NADPH + H+ + 3-Oxohexanoyl-[acp]  (cytosol)
   Genes: peg.1451

8. (3R)-3-Hydroxybutanoyl-[acyl-carrier protein]:NADP+ oxidoreductase (rxn05339), EC 1.1.1.100
   NADP + (R)-3-Hydroxybutanoyl-[acyl-carrier protein] <-> NADPH + H+ + Acetoacetyl-ACP  (cytosol)
   Genes: peg.1451

9. (3R)-3-Hydroxydecanoyl-[acyl-carrier-protein]:NADP+ oxidoreductase (rxn05338), EC 1.1.1.100
   NADP + (R)-3-Hydroxydecanoyl-[acyl-carrier protein] <-> NADPH + H+ + 3-oxodecanoyl-acp  (cytosol)
   Genes: peg.1451

10. (3R)-3-Hydroxypalmitoyl-[acyl-carrier-protein] hydro-lyase (rxn05332), EC 2.3.1.85
   R-3-hydroxypalmitoyl-acyl-carrierprotein- <-> H2O + (2E)-Hexadecenoyl-[acp]  (cytosol)
   Genes: (peg.1230) or (peg.2549)

11. (3R)-3-Hydroxybutanoyl-[acyl-carrier-protein] hydro-lyase (rxn05329), EC 4.2.1.58
   (R)-3-Hydroxybutanoyl-[acyl-carrier protein] <-> H2O + But-2-enoyl-[acyl-carrier protein]  (cytosol)
   Genes: (peg.1230) or (peg.2549)

12. (3R)-3-Hydroxydodecanoyl-[acyl-carrier-protein]:NADP+ oxidoreductase (rxn05340), EC 1.1.1.100
   NADP + D-3-Hydroxydodecanoyl-[acp] <-> NADPH + H+ + 3-oxododecanoyl-acp  (cytosol)
   Genes: peg.1451

13. (3R)-3-Hydroxybutanoyl-[acyl-carrier-protein] hydro-lyase (rxn05331), EC 2.3.1.85
   D-3-Hydroxydodecanoyl-[acp] <-> H2O + (2E)-Dodecenoyl-[acp]  (cytosol)
   Genes: (peg.1230) or (peg.2549)

14. (3R)-3-Hydroxypalmitoyl-[acyl-carrier-protein]:NADP+ oxidoreductase (rxn05336), EC 1.1.1.100
   NADP + R-3-hydroxypalmitoyl-acyl-carrierprotein- <-> NADPH + H+ + 3-oxohexadecanoyl-acp  (cytosol)
   Genes: peg.1451

15. Decanoyl-[acyl-carrier protein]:malonyl-[acyl-carrier-protein] (rxn05348), EC 2.3.1.41
   H+ + Decanoyl-ACP + Malonyl-acyl-carrierprotein- -> CO2 + 3-oxododecanoyl-acp + ACP  (cytosol)
   Genes: (peg.1341) or (peg.1449 and peg.1453)

16. [Acyl-carrier-protein] 4'-pantetheine-phosphohydrolase (rxn06022), EC 3.1.4.14
   H2O + ACP <-> Phosphopantetheine + apo-ACP  (cytosol)
   Genes: peg.2595

17. CoA:apo-[acyl-carrier-protein] pantetheinephosphotransferase (rxn06023), EC 2.7.8.7
   CoA + apo-ACP <-> Adenosine 3-5-bisphosphate + ACP  (cytosol)
   Genes: peg.2808

18. acetyl-CoA:[acyl-carrier-protein] S-acetyltransferase (rxn05349), EC 2.3.1.38
   Acetyl-CoA + ACP <-> CoA + Acetyl-ACP  (cytosol)
   Genes: peg.1449 and peg.1453

19. Acyl-[acyl-carrier-protein]:malonyl-[acyl-carrier-protein] (rxn05347), EC 2.3.1.41
   H+ + Malonyl-acyl-carrierprotein- + Acetyl-ACP -> CO2 + Acetoacetyl-ACP + ACP  (cytosol)
   Genes: (peg.1341) or (peg.1449 and peg.1453)

20. malonyl-ACP:[acyl-carrier-protein] transferase (rxn05465), EC 2.3.1.0
   Malonyl-CoA + ACP <-> CoA + Malonyl-acyl-carrierprotein-  (cytosol)
   Genes: peg.1450

21. butyryl-[acyl-carrier protein]:malonyl-[acyl-carrier-protein] (rxn05346), EC 2.3.1.41
   H+ + Butyryl-ACP + Malonyl-acyl-carrierprotein- -> CO2 + 3-Oxohexanoyl-[acp] + ACP  (cytosol)
   Genes: (peg.1341) or (peg.1449 and peg.1453)

22. Tetradecanoyl-[acyl-carrier protein]:malonyl-[acyl-carrier-protein] (rxn05344), EC 2.3.1.41
   H+ + Myristoyl-ACP + Malonyl-acyl-carrierprotein- -> CO2 + 3-oxohexadecanoyl-acp + ACP  (cytosol)
   Genes: (peg.1341) or (peg.1449 and peg.1453)

23. hexanoyl-[acyl-carrier protein]:malonyl-[acyl-carrier-protein] (rxn05350), EC 2.3.1.41
   H+ + Hexanoyl-ACP + Malonyl-acyl-carrierprotein- -> CO2 + 3-oxooctanoyl-acp + ACP  (cytosol)
   Genes: (peg.1341) or (peg.1449 and peg.1453)

24. dodecanoyl-[acyl-carrier-protein]:malonyl-[acyl-carrier-protein] (rxn05345), EC 2.3.1.41
   H+ + Dodecanoyl-ACP + Malonyl-acyl-carrierprotein- -> CO2 + 3-oxotetradecanoyl-acp + ACP  (cytosol)
   Genes: (peg.1341) or (peg.1449 and peg.1453)

25. Octanoyl-[acyl-carrier protein]:malonyl-[acyl-carrier-protein] (rxn05343), EC 2.3.1.41
   H+ + Octanoyl-ACP + Malonyl-acyl-carrierprotein- -> CO2 + 3-oxodecanoyl-acp + ACP  (cytosol)
   Genes: (peg.1341) or (peg.1449 and peg.1453)

26. Acetyl-CoA:carbon-dioxide ligase (ADP-forming) (rxn06673), EC 6.4.1.2
   Acetyl-CoA + Carboxybiotin-carboxyl-carrier protein <-> Malonyl-CoA + Holo-[carboxylase]  (cytosol)
   Genes: peg.523

27. biotin-carboxyl-carrier-protein:carbon-dioxide ligase (ADP-forming) (rxn06672), EC 6.3.4.14
   ATP + H2CO3 + Holo-[carboxylase] <-> ADP + Phosphate + H+ + Carboxybiotin-carboxyl-carrier protein  (cytosol)
   Genes: peg.130 and peg.523